AGORA2 Bacteroides nov ERR1022361: Arginine and proline metabolism
Organism: Bacteroides nov ERR1022361
12 reactions and 13 genes.

1. 5-deoxyadenosine nuclosidase (5DOAN)
   5-Deoxyadenosine + H2O -> 5-deoxyribose + Adenine  (cytosol)

2. acetylglutamate kinase (ACGK), EC 2.7.2.8
   N-acetyl-L-glutamate(2-) + ATP -> N-acetyl-L-gamma-glutamyl phosphate(3-) + ADP  (cytosol)
   Genes: ERR1022361.contigs.RAST.CDS.472
   MetaNetX MNXR382

3. acetylornithine transaminase (ACOTA), EC 2.6.1.11
   N(2)-acetyl-L-ornithine + 2-Oxoglutarate <-> 2-acetamido-5-oxopentanoate + L-glutamate  (cytosol)
   Genes: ERR1022361.contigs.RAST.CDS.2995
   MetaNetX MNXR30610

4. glutamate 5-kinase (GLU5K), EC 2.7.2.11
   ATP + L-glutamate -> ADP + L-Glutamate 5-phosphate  (cytosol)
   Genes: ERR1022361.contigs.RAST.CDS.3006
   MetaNetX MNXR32778

5. Glutamate-5-semialdehyde dehydrogenase, reversible (G5SDr), EC 1.2.1.41
   L-Glutamate 5-phosphate + H+ + NADPH <-> L-Glutamate 5-semialdehyde + NADP+ + phosphate  (cytosol)
   Genes: ERR1022361.contigs.RAST.CDS.2938
   MetaNetX MNXR2454

6. arginine decarboxylase (ARGDC), EC 4.1.1.19
   L-arginine + H+ -> agmatinium(2+) + CO2  (cytosol)
   Genes: ERR1022361.contigs.RAST.CDS.471
   MetaNetX MNXR778

7. Agmantine deiminase (AGMD), EC 3.5.3.12
   agmatinium(2+) + H2O -> N-Carbamoylputrescine + Ammonium  (cytosol)
   Genes: ERR1022361.contigs.RAST.CDS.2209
   MetaNetX MNXR81576

8. L-Erythro-4-Hydroxyglutamate:2-Oxoglutarate Aminotransferase (EHGLAT), EC 2.6.1.1
   2-Oxoglutarate + erythro-4-hydroxy-L-glutamate(1-) -> 4-hydroxy-2-oxoglutarate(2-) + L-glutamate  (cytosol)
   Genes: ERR1022361.contigs.RAST.CDS.2783 or ERR1022361.contigs.RAST.CDS.2324 or ERR1022361.contigs.RAST.CDS.2604 or ERR1022361.contigs.RAST.CDS.2097
   MetaNetX MNXR33771

9. 2-dehydro-3-deoxy-phosphogluconate aldolase (DDPGA), EC 4.1.2.14
   4-hydroxy-2-oxoglutarate(2-) <-> glyoxylate + Pyruvate  (cytosol)
   Genes: ERR1022361.contigs.RAST.CDS.997 and ERR1022361.contigs.RAST.CDS.997
   MetaNetX MNXR1487

10. methylthioadenosine nucleosidase (MTAN), EC 3.2.2.16
   5-Methylthioadenosine + H2O -> 5-Methylthio-D-ribose + Adenine  (cytosol)
   Genes: ERR1022361.contigs.RAST.CDS.961 and ERR1022361.contigs.RAST.CDS.961
   MetaNetX MNXR3638

11. L-ProlineNADP+ 5-oxidoreductase (P5CRyr), EC 1.5.1.2
   NADP+ + L-proline <-> 1-Pyrroline-5-carboxylate + 2 H+ + NADPH  (cytosol)
   Genes: ERR1022361.contigs.RAST.CDS.2993
   MetaNetX MNXR7299

12. L-ProlineNAD+ 5-Oxidoreductase (PRO1x), EC 1.5.1.2, 1.5.99.8
   NAD+ + L-proline -> 1-Pyrroline-5-carboxylate + 2 H+ + NADH  (cytosol)
   Genes: ERR1022361.contigs.RAST.CDS.2993
   Rhea 14108; KEGG R01248; MetaNetX MNXR102303